One subsystem of AGORA 1.03 Corynebacterium ulcerans 809, a genome-scale metabolic model of Corynebacterium ulcerans 809: 12 reactions and 10 genes.

1. NAD Kinase, EC 2.7.1.23
   ATP + NAD+ => ADP + H+ + NADP+  (cytosol)
   Genes: g.3796.peg.132

2. NAD kinase (dTTP), EC 2.7.1.23
   dTTP + NAD+ => dTDP + H+ + NADP+  (cytosol)
   Genes: g.3796.peg.132

3. nicotinamide-nucleotide adenylyltransferase, EC 2.7.7.1, 2.7.7.18
   ATP + H+ + NMN => NAD+ + Diphosphate  (cytosol)
   Genes: g.3796.peg.1705 or g.3796.peg.778

4. NMN phosphatase
   ADP + H+ + NMN => ATP + N-Ribosylnicotinamide  (cytosol)
   Genes: g.3796.peg.875

5. Purine-Nucleoside Phosphorylase, EC 2.4.2, 2.4.2.1
   phosphate + N-Ribosylnicotinamide <=> H+ + Nicotinamide + alpha-D-Ribose 1-phosphate  (cytosol)
   Genes: g.3796.peg.1891

6. nicotinamidase, EC 3.5.1.19
   H2O + Nicotinamide => Nicotinate + Ammonium  (cytosol)
   Genes: g.3796.peg.23

7. NAPRTase, EC 2.4.2.11
   H+ + Nicotinate + 5-Phospho-alpha-D-ribose 1-diphosphate => Nicotinate D-ribonucleotide + Diphosphate  (cytosol)
   Genes: g.3796.peg.739

8. Nicotinate-Nucleotide Adenylyltransferase, EC 2.7.7.1, 2.7.7.18
   ATP + H+ + Nicotinate D-ribonucleotide => Deamino-NAD+ + Diphosphate  (cytosol)
   Genes: 945711.3.peg.1724

9. NAD synthase (nh3), EC 6.3.1.5, 6.3.5.1
   ATP + Deamino-NAD+ + Ammonium => AMP + H+ + NAD+ + Diphosphate  (cytosol)
   Genes: 945711.3.peg.1831

10. NAD Synthase (Glutamine-Hydrolysing), EC 6.3.5.1
   ATP + Deamino-NAD+ + L-glutamine + H2O => AMP + L-glutamate(1-) + H+ + NAD+ + Diphosphate  (cytosol)

11. Nicotinate-nucleotide dimethylbenzimidazole phosphoribosyltransferase, EC 2.4.2.21
   5,6-Dimethylbenzimidazole + Nicotinate D-ribonucleotide => N1-(5-Phospho-alpha-D-ribosyl)-5,6-dimethylbenzimidazole + H+ + Nicotinate  (cytosol)
   Genes: g.3796.peg.232

12. nucleotide phosphatase, EC 2.4.2.1
   H+ + Nicotinate + alpha-D-Ribose 1-phosphate <=> Nicotinate D-ribonucleoside + phosphate  (cytosol)
   Genes: g.3796.peg.1891

Subsystem: NAD metabolism